Pantothenate and CoA biosynthesis in an organism or community that the file does not name
Subsystem of Model Exported from COBRA Toolbox (emilpaulitz/PCM), a genome-scale metabolic model of an organism or community that the file does not name. It holds 7 reactions and 6 genes.

- alpha-Ketoglutarate, 2-Oxoglutarate + L-Valine <=> Glutamate + 3-Methyl-2-oxobutanoate in the chloroplast. L-Valine:2-oxoglutarate aminotransferase (EC 2.6.1.42), encoded by ATBur_0_3G45090. Rhea 24813, 24814; KEGG R01214; MetaNetX MNXR96230.
- (R)-2,3-dihydroxy-3-methylbutanoate <=> H2O, water + 3-Methyl-2-oxobutanoate in the chloroplast. (R)-2,3-Dihydroxy-3-methylbutanoate hydro-lyase (EC 4.2.1.9), encoded by ATBur_0_3G33150. Rhea 20936, 20937; KEGG R04441; MetaNetX MNXR97358.
- H2O, water + NAD+ + 3-Aminopropanal => NADH + H+, proton + beta-Alanine in the chloroplast. 3-aminopropanal:NAD+ oxidoreductase (EC 1.2.1.19, 1.2.1.3, 1.2.1.5), encoded by At1g74920 or At4g34240. Rhea 30695, 30696; KEGG R00904; MetaNetX MNXR152952. Imported from aragem model, gpr from Uniprot
- NADP+ + (R)-2,3-dihydroxy-3-methylbutanoate <=> NADPH + H+, proton + 2-Acetolactate in the chloroplast. (R)-2,3-dihydroxy-3-methylbutanoate:NADP+ oxidoreductase (isomerizing) (EC 1.1.1.86), encoded by ATBur_0_3G53580. Rhea 22068, 22069; KEGG R04439; MetaNetX MNXR173045.
- NADP+ + 5,6-Dihydrouracil <=> NADPH + H+, proton + Uracil in the chloroplast. 5,6-Dihydrouracil:NADP+ oxidoreductase (EC 1.3.1.2), encoded by At3g17810. Rhea 18093, 18094; KEGG R00978; MetaNetX MNXR198955.
- H2O, water + H+, proton + 3-Ureidopropionate => CO2, carbon dioxide + Ammonia + beta-Alanine in the chloroplast. 3-ureidopropanoate amidohydrolase (EC 3.5.1.6), no gene assigned. Rhea 11184, 11185; KEGG R00905; MetaNetX MNXR96347. Evidence and GPR from Uniprot or BRENDA
- H2O, water + 5,6-Dihydrouracil <=> 3-Ureidopropionate in the chloroplast. 5,6-dihydrouracil amidohydrolase (EC 3.5.2.2), no gene assigned. Rhea 16121, 16122; KEGG R02269; MetaNetX MNXR97432. Evidence and GPR from Uniprot or BRENDA